One subsystem of AGORA 1.03 Acinetobacter pittii ANC 4052, a genome-scale metabolic model of Acinetobacter pittii ANC 4052: 18 reactions and 24 genes.

- Aminoacetaldehyde + Water + Nicotinamide adenine dinucleotide <-> Glycine + 2 proton + Nicotinamide adenine dinucleotide - reduced in the cytosol. aldehyde dehydrogenase (aminoacetaldehyde, nad[c]), encoded by g.31207.CDS.3522 or g.31207.CDS.3141 or g.31207.CDS.925 or g.31207.CDS.2296 or g.31207.CDS.698.
- acetate + ATP <-> Acetyl phosphate + ADP in the cytosol. acetate kinase (EC 2.7.2.1, 2.7.2.15), encoded by g.31207.CDS.1521.
- Acetyl-CoA + hydrogenphosphate <-> Acetyl phosphate + Coenzyme A in the cytosol. phosphotransacetylase (EC 2.3.1.8), encoded by g.31207.CDS.1456.
- carbon dioxide + Nicotinamide adenine dinucleotide - reduced + Succinyl-CoA -> 2-Oxoglutarate + Coenzyme A + Nicotinamide adenine dinucleotide in the cytosol. 2-Oxogluterate synthase, encoded by 1217689.3.peg.107 or 1217689.3.peg.108 or 1217689.3.peg.109.
- D-Glyceraldehyde + proton + Nicotinamide adenine dinucleotide - reduced <-> Glycerol + Nicotinamide adenine dinucleotide in the cytosol. alcohol dehydrogenase (glycerol) (EC 1.1.1.21, 1.1.1.72), encoded by g.31207.CDS.3238 or g.31207.CDS.3439 or g.31207.CDS.2074 or g.31207.CDS.32 or g.31207.CDS.692.
- 2 Ferricytochrome c + (S)-lactate -> 2 Ferrocytochrome C + 2 proton + pyruvate in the cytosol. L-Lactate dehydrogenase, irreversible, encoded by g.31207.CDS.1747.
- (R)-lactate + Nicotinamide adenine dinucleotide <-> proton + Nicotinamide adenine dinucleotide - reduced + pyruvate in the cytosol. D-Lactate Dehydrogenase (EC 1.1.1.28), encoded by g.31207.CDS.1123 or g.31207.CDS.1123.
- proton + pyruvate -> acetaldehyde + carbon dioxide in the cytosol. pyruvate decarboxylase (EC 4.1.1.1), encoded by g.31207.CDS.3168 or g.31207.CDS.3168.
- acetaldehyde + Coenzyme A + Nicotinamide adenine dinucleotide <-> Acetyl-CoA + proton + Nicotinamide adenine dinucleotide - reduced in the cytosol. acetaldehyde dehydrogenase (acetylating) (EC 1.2.1.10), no gene assigned.
- Acetyl-CoA + Carboxybiotin-carboxyl-carrier protein -> Holocarboxylase (biotin covalent bound to Lys residue of apoC) + Malonyl-CoA in the cytosol. Acetyl-CoA:carbon-dioxide ligase (ADP-forming), encoded by g.31207.CDS.1530 and g.31207.CDS.840.
- (S)-lactate + Ubiquinone-8 -> pyruvate + Ubiquinol-8 in the cytosol. L-Lactate dehydrogenase (ubiquinone) (EC 1.1.2.3), encoded by g.31207.CDS.1747.
- (S)-lactate + Menaquinone 8 -> Menaquinol 8 + pyruvate in the cytosol. L-Lactate dehydrogenase (menaquinone) (EC 1.1.2.3), encoded by g.31207.CDS.1747.
- (S)-malate(2-) + Nicotinamide adenine dinucleotide phosphate -> carbon dioxide + Nicotinamide adenine dinucleotide phosphate - reduced + pyruvate in the cytosol. Malic Enzyme (NADP) (EC 1.1.1.40), encoded by g.31207.CDS.2924.
- carbon dioxide + Water + Phosphoenolpyruvate -> proton + Oxaloacetate + hydrogenphosphate in the cytosol. phosphoenolpyruvate carboxylase (EC 4.1.1.31), encoded by g.31207.CDS.799.
- 2 Ferricytochrome c + (R)-lactate -> 2 Ferrocytochrome C + 2 proton + pyruvate in the cytosol. D-Lactate dehydrogenase irreversible, encoded by g.31207.CDS.1123.
- Water + (R)-S-lactoylglutathionate(1-) -> Reduced glutathione + proton + (R)-lactate in the cytosol. Hydroxyacylglutathione Hydrolase (EC 3.1.2.6), encoded by g.31207.CDS.3460.
- Reduced glutathione + methylglyoxal -> (R)-S-lactoylglutathionate(1-) in the cytosol. Lactoylglutathione Lyase (EC 4.4.1.5), encoded by g.31207.CDS.3372.
- (R)-lactate + Ubiquinone-8 -> pyruvate + Ubiquinol-8 in the cytosol. D-lactate dehydrogenase, encoded by g.31207.CDS.1123.

Subsystem: Pyruvate metabolism